# Metabolic pathways - Halapricum salinum (part 5 of 5)
KEGG pathway hsn01100
Organism: Halapricum salinum (Prokaryotes > Archaea > Methanobacteriota > Halapricum)
Derived from the reference map by orthology, which does not show that the pathway is active here.

[Further reactions]
  Dimethyl sulfide <=> Dimethyl sulfoxide. Dimethyl sulfide + Menaquinone + H2O <=> Dimethyl sulfoxide + Menaquinol (R09501, EC 1.8.5.3). Catalysed by dimethyl sulfoxide reductase iron-sulfur subunit: DV733_12505; dimethyl sulfoxide reductase membrane subunit: DV733_12510, DV733_15200; anaerobic dimethyl sulfoxide reductase subunit A: DV733_12500, DV733_15210.
  Cob(I)yrinate a,c diamide <=> Adenosyl cobyrinate a,c diamide. Cob(I)yrinate a,c diamide + ATP <=> Adenosyl cobyrinate a,c diamide + Triphosphate (R05220, EC 2.5.1.17). Catalysed by cob(I)alamin adenosyltransferase: DV733_00310.
  1-(5'-Phosphoribosyl)-5-amino-4-imidazolecarboxamide <=> 5-Amino-4-imidazolecarboxyamide. 1-(5'-Phosphoribosyl)-5-amino-4-imidazolecarboxamide + Diphosphate <=> 5-Amino-4-imidazolecarboxyamide + 5-Phospho-alpha-D-ribose 1-diphosphate (R04378, EC 2.4.2.7). Catalysed by adenine phosphoribosyltransferase: DV733_11530.
  2-Oxobutanoate <=> Propanoyl-CoA. 2 Oxidized ferredoxin + 2-Oxobutanoate + CoA <=> 2 Reduced ferredoxin + Propanoyl-CoA + CO2 + 2 H+ (R01199, EC 1.2.7.1). Catalysed by pyruvate ferredoxin oxidoreductase alpha subunit: DV733_01545, DV733_16630; pyruvate ferredoxin oxidoreductase beta subunit: DV733_01540, DV733_16635; pyruvate ferredoxin oxidoreductase delta subunit: DV733_16625; pyruvate ferredoxin oxidoreductase gamma subunit: DV733_16620.
  D-Fructose <=> D-Fructose 6-phosphate. ATP + D-Fructose <=> ADP + D-Fructose 6-phosphate (R00760, EC 2.7.1.4). Catalysed by fructokinase: DV733_06355.
  D-Fructose 1-phosphate <=> Glycerone phosphate. D-Fructose 1-phosphate <=> Glycerone phosphate + D-Glyceraldehyde (R02568, EC 4.1.2.13). Catalysed by fructose-bisphosphate aldolase, class II: DV733_16775; fructose-bisphosphate aldolase / 2-amino-3,7-dideoxy-D-threo-hept-6-ulosonate synthase: DV733_05035.
  D-Fructose 1-phosphate <=> D-Fructose 1,6-bisphosphate. ATP + D-Fructose 1-phosphate <=> ADP + D-Fructose 1,6-bisphosphate (R13203, EC 2.7.1.56). Catalysed by 1-phosphofructokinase: DV733_10200, DV733_13470.
  beta-D-Glucose <=> beta-D-Glucose 6-phosphate. ATP + beta-D-Glucose <=> ADP + beta-D-Glucose 6-phosphate (R01600, EC 2.7.1.2). Catalysed by glucokinase: DV733_16300.
  beta-D-Glucose <=> beta-D-Glucose 6-phosphate. beta-D-Glucose + ADP <=> beta-D-Glucose 6-phosphate + AMP (R09086, EC 2.7.1.147). Catalysed by ADP-dependent phosphofructokinase/glucokinase: DV733_07550.
  alpha-D-Glucose <=> Dextrin. Dextrin + H2O <=> D-Glucose + Dextrin (R01791, EC 3.2.1.10, 3.2.1.3). Catalysed by glucoamylase: DV733_15530; oligo-1,6-glucosidase: DV733_05720, DV733_10555, DV733_15085; glucan 1,4-alpha-glucosidase: DV733_00890.
  CMP <=> Cytidine. CMP + H2O <=> Cytidine + Orthophosphate (R00511, EC 3.1.3.5). Catalysed by 5'/3'-nucleotidase: surE.
  Cytidine <=> Uridine. Cytidine + H2O <=> Uridine + Ammonia (R01878, EC 3.5.4.5). Catalysed by cytidine deaminase: cdd (DV733_02450).
  CDP <=> CMP. ATP + CMP <=> ADP + CDP (R00512, EC 2.7.4.25). Catalysed by CMP/dCMP kinase: DV733_13495.
  dCTP <=> dUTP. dCTP + H2O <=> dUTP + Ammonia (R02325, EC 3.5.4.13). Catalysed by dCTP deaminase: DV733_09620.
  dUDP <=> dUMP. ATP + dUMP <=> ADP + dUDP (R02098, EC 2.7.4.9). Catalysed by dTMP kinase: DV733_02220.
  (S)-5-Amino-3-oxohexanoic acid <=> L-3-Aminobutyryl-CoA. (S)-5-Amino-3-oxohexanoic acid + Acetyl-CoA <=> L-3-Aminobutyryl-CoA + Acetoacetate (R10564, EC 2.3.1.247). Catalysed by 3-keto-5-aminohexanoate cleavage enzyme: DV733_03480, DV733_08465.
  L-Serine <=> 5,10-Methylenetetrahydromethanopterin. L-Serine + 5,6,7,8-Tetrahydromethanopterin <=> 5,10-Methylenetetrahydromethanopterin + Glycine + H2O (R09099, EC 2.1.2.1). Catalysed by glycine hydroxymethyltransferase: DV733_13755.
  Chitin <=> N-Acetyl-D-glucosamine. Chitin + H2O <=> N-Acetyl-D-glucosamine + Chitin (R01206, EC 3.2.1.14). Catalysed by chitinase: DV733_03795.
  Chitin <=> Chitobiose. Chitin + H2O <=> Chitobiose + Chitin (R02334, EC 3.2.1.14). Catalysed by chitinase: DV733_03795.
  Uroporphyrinogen I <=> Coproporphyrinogen I. Uroporphyrinogen I <=> Coproporphyrinogen I + 4 CO2 (R04972, EC 4.1.1.37). Catalysed by uroporphyrinogen decarboxylase: hemE.
  Heme <=> Heme O. Heme + H2O + trans,trans-Farnesyl diphosphate <=> Heme O + Diphosphate (R07411, EC 2.5.1.141). Catalysed by heme o synthase: DV733_15330.
  Heme O <=> Heme A. Heme O + H2O + 2 Acceptor <=> Heme A + 2 Reduced acceptor (R07412, EC 1.17.99.9). Catalysed by heme a synthase: DV733_12440.
  Hydroxyproline <=> L-1-Pyrroline-3-hydroxy-5-carboxylate. Hydroxyproline + NAD+ <=> L-1-Pyrroline-3-hydroxy-5-carboxylate + NADH + H+ (R03291, EC 1.5.1.2). Catalysed by pyrroline-5-carboxylate reductase: proC.
  Hydroxyproline <=> L-1-Pyrroline-3-hydroxy-5-carboxylate. Hydroxyproline + NADP+ <=> L-1-Pyrroline-3-hydroxy-5-carboxylate + NADPH + H+ (R03293, EC 1.5.1.2). Catalysed by pyrroline-5-carboxylate reductase: proC.
  alpha-D-Ribose 1-phosphate <=> D-Ribose 5-phosphate (R01057, EC 5.4.2.2, 5.4.2.7). Catalysed by phosphomannomutase / phosphoglucomutase: glmM; phosphopentomutase: DV733_02435.
  UMP <=> Uridine. UMP + H2O <=> Uridine + Orthophosphate (R00963, EC 3.1.3.5). Catalysed by 5'/3'-nucleotidase: surE.
  UMP <=> Uracil. UMP + Diphosphate <=> Uracil + 5-Phospho-alpha-D-ribose 1-diphosphate (R00966, EC 2.4.2.9). Catalysed by uracil phosphoribosyltransferase: upp (DV733_07375).
  Riboflavin <=> FMN. FMN + H2O <=> Riboflavin + Orthophosphate (R00548, EC 3.1.3.102). Catalysed by FMN hydrolase / 5-amino-6-(5-phospho-D-ribitylamino)uracil phosphatase: DV733_09555.
  Riboflavin <=> FMN. CTP + Riboflavin <=> CDP + FMN (R08574, EC 2.7.1.161). Catalysed by riboflavin kinase, archaea type: DV733_03135.
  Thiamin diphosphate <=> Thiamin triphosphate. Thiamin diphosphate + ADP <=> Thiamin triphosphate + AMP (R11319, EC 2.7.4.3). Catalysed by adenylate kinase: DV733_13485.
  Inositol 1-phosphate <=> myo-Inositol. Inositol 1-phosphate + H2O <=> myo-Inositol + Orthophosphate (R01185, EC 3.1.3.25). Catalysed by myo-inositol-1(or 4)-monophosphatase: DV733_12100, DV733_14770.
  Links Ubiquinol and Ubiquinone. 2 Ubiquinol + Oxygen + 4 H+ <=> 2 Ubiquinone + 2 H2O + 4 H+ (R11325, EC 7.1.1.7). Catalysed by cytochrome bd ubiquinol oxidase subunit I: DV733_07050; cytochrome bd ubiquinol oxidase subunit II: DV733_07055.
  Sucrose <=> D-Glucose + D-Fructose. Sucrose + H2O <=> D-Fructose + D-Glucose (R00801, EC 3.2.1.10, 3.2.1.20). Catalysed by oligo-1,6-glucosidase: DV733_05720, DV733_10555, DV733_15085; alpha-glucosidase: DV733_05195.
  Sucrose <=> D-Fructose. Sucrose + Amylose <=> D-Fructose + Amylose (R01823, EC 2.4.1.4). Catalysed by amylosucrase: DV733_10530.
  D-Glucuronolactone <=> D-Glucarate. D-Glucuronolactone + NAD+ + 2 H2O <=> D-Glucarate + NADH + H+ (R02957, EC 1.2.1.3). Catalysed by aldehyde dehydrogenase (NAD+): DV733_03860.
  Indole-3-acetaldehyde <=> Indole-3-acetate. Indole-3-acetaldehyde + NAD+ + H2O <=> Indole-3-acetate + NADH + H+ (R02678, EC 1.2.1.3). Catalysed by aldehyde dehydrogenase (NAD+): DV733_03860.
  3-Hydroxyanthranilate <=> Cinnavalininate. 2 3-Hydroxyanthranilate + 4 Oxygen <=> Cinnavalininate + 2 Superoxide + 2 Hydrogen peroxide + 2 H+ (R02670, EC 1.11.1.21). Catalysed by catalase-peroxidase: katG.
  Nicotinate D-ribonucleotide <=> Nicotinate. Nicotinate D-ribonucleotide + Diphosphate + ADP + Orthophosphate <=> Nicotinate + 5-Phospho-alpha-D-ribose 1-diphosphate + ATP + H2O + H+ (R01724, EC 6.3.4.21). Catalysed by nicotinate phosphoribosyltransferase: DV733_00210.
  Nicotinate D-ribonucleotide <=> Nicotinate D-ribonucleoside. Nicotinate D-ribonucleotide + H2O <=> Nicotinate D-ribonucleoside + Orthophosphate (R03346, EC 3.1.3.5). Catalysed by 5'/3'-nucleotidase: surE.
  NAD+ <=> NADP+. ATP + NAD+ <=> ADP + NADP+ (R00104, EC 2.7.1.23). Catalysed by NAD+ kinase: DV733_00860, DV733_13690.
  NAD+ <=> Nicotinamide. NAD+ + Histone N6-acetyl-L-lysine + H2O <=> Nicotinamide + Histone-L-lysine + O-Acetyl-ADP-ribose + H+ (R10633, EC 2.3.1.286). Catalysed by NAD-dependent protein deacetylase/lipoamidase: DV733_04640.
  NAD+ <=> Nicotinamide. NAD+ + Protein N6-acetyl-L-lysine + H2O <=> Nicotinamide + Protein lysine + O-Acetyl-ADP-ribose + H+ (R10634, EC 2.3.1.286). Catalysed by NAD-dependent protein deacetylase/lipoamidase: DV733_04640.
  dCDP <=> dCMP. ATP + dCMP <=> ADP + dCDP (R01665, EC 2.7.4.25). Catalysed by CMP/dCMP kinase: DV733_13495.
  L-Alanine <=> Pyruvate. L-Alanine + NAD+ + H2O <=> Pyruvate + Ammonia + NADH + H+ (R00396, EC 1.4.1.1). Catalysed by alanine dehydrogenase: DV733_05300.
  2,3-Dihydroxytoluene <=> 2-Hydroxy-6-keto-2,4-heptadienoate. 2,3-Dihydroxytoluene + Oxygen <=> 2-Hydroxy-6-keto-2,4-heptadienoate (R04089, EC 1.13.11.2). Catalysed by catechol 2,3-dioxygenase: DV733_07905.
  Indole <=> L-Tryptophan. L-Serine + Indole <=> L-Tryptophan + H2O (R00674, EC 4.2.1.20). Catalysed by tryptophan synthase alpha chain: DV733_08655; tryptophan synthase beta chain: trpB.
  D-Glucono-1,5-lactone <=> D-Glucose. D-Glucose + Quinone <=> D-Glucono-1,5-lactone + Hydroquinone (R00305, EC 1.1.5.9). Catalysed by glucose dehydrogenase: DV733_16425.
  O-Phospho-L-serine <=> L-Cysteine. O-Phospho-L-serine + Hydrogen sulfide <=> L-Cysteine + Orthophosphate (R07274, EC 2.5.1.47). Catalysed by cysteine synthase: cysK, DV733_13855.
  Thymidine <=> dTMP. dTMP + H2O <=> Thymidine + Orthophosphate (R01569, EC 3.1.3.5). Catalysed by 5'/3'-nucleotidase: surE.
  3-Oxopimeloyl-CoA <=> Glutaryl-CoA. 3-Oxopimeloyl-CoA + CoA <=> Glutaryl-CoA + Acetyl-CoA (R05586, EC 2.3.1.16). Catalysed by acetyl-CoA acyltransferase: DV733_00585, DV733_07575.
  Biotin <=> Biotinyl-5'-AMP. ATP + Biotin <=> Diphosphate + Biotinyl-5'-AMP (R01074, EC 6.3.4.15). Catalysed by BirA family transcriptional regulator, biotin operon repressor / biotin---[acetyl-CoA-carboxylase] ligase: DV733_16120.
  Biotinyl-5'-AMP <=> Holo-[carboxylase]. Biotinyl-5'-AMP + Apo-[carboxylase] <=> AMP + Holo-[carboxylase] (R05145, EC 6.3.4.15). Catalysed by BirA family transcriptional regulator, biotin operon repressor / biotin---[acetyl-CoA-carboxylase] ligase: DV733_16120.
  HCO3- <=> CO2. HCO3- + H+ <=> CO2 + H2O (R10092, EC 4.2.1.1). Catalysed by carbonic anhydrase: DV733_02945.
  Starch <=> alpha-D-Glucose. Starch + H2O <=> D-Glucose + Starch (R01790, EC 3.2.1.3). Catalysed by glucoamylase: DV733_15530; glucan 1,4-alpha-glucosidase: DV733_00890.
  Starch <=> Dextrin. Starch <=> Dextrin + Maltose (R02112, EC 3.2.1.1, 3.2.1.133). Catalysed by alpha-amylase: DV733_08025, DV733_11110, DV733_12095, DV733_13560, DV733_13565, DV733_14380, DV733_14385, DV733_14390, DV733_14395; cyclomaltodextrinase / maltogenic alpha-amylase / neopullulanase: DV733_04110, DV733_05665, DV733_06220; maltose alpha-D-glucosyltransferase / alpha-amylase: DV733_10535.
  Cyclomaltodextrin <=> Maltodextrin. Cyclomaltodextrin + H2O <=> Maltodextrin (R03122, EC 3.2.1.54). Catalysed by cyclomaltodextrinase / maltogenic alpha-amylase / neopullulanase: DV733_04110, DV733_05665, DV733_06220.
  Maltodextrin <=> Maltose. Maltodextrin + H2O <=> Maltose (R11262, EC 3.2.1.1, 3.2.1.133). Catalysed by alpha-amylase: DV733_08025, DV733_11110, DV733_12095, DV733_13560, DV733_13565, DV733_14380, DV733_14385, DV733_14390, DV733_14395; cyclomaltodextrinase / maltogenic alpha-amylase / neopullulanase: DV733_04110, DV733_05665, DV733_06220; maltose alpha-D-glucosyltransferase / alpha-amylase: DV733_10535.
  Maltose <=> D-Glucose. Maltose + H2O <=> 2 D-Glucose (R00028, EC 3.2.1.20). Catalysed by alpha-glucosidase: DV733_05195.
  Maltose <=> alpha,alpha-Trehalose (R01557, EC 5.4.99.16). Catalysed by maltose alpha-D-glucosyltransferase / alpha-amylase: DV733_10535.
  Maltose <=> D-Glucose. Amylose + n D-Glucose <=> n Maltose (R05196, EC 2.4.1.25). Catalysed by 4-alpha-glucanotransferase: malQ.
  S-Adenosyl-L-homocysteine <=> S-Inosyl-L-homocysteine. S-Adenosyl-L-homocysteine + H2O <=> S-Inosyl-L-homocysteine + Ammonia (R00193, EC 3.5.4.28). Catalysed by 5-methylthioadenosine/S-adenosylhomocysteine deaminase: DV733_00490.
  4a-Hydroxytetrahydrobiopterin <=> Dihydrobiopterin. 4a-Hydroxytetrahydrobiopterin <=> Dihydrobiopterin + H2O (R04734, EC 4.2.1.96). Catalysed by 4a-hydroxytetrahydrobiopterin dehydratase: DV733_13825.
  Molybdoenzyme molybdenum cofactor <=> Guanylyl molybdenum cofactor. Molybdoenzyme molybdenum cofactor + GTP <=> Guanylyl molybdenum cofactor + Diphosphate (R11581, EC 2.7.7.77). Catalysed by molybdenum cofactor guanylyltransferase: DV733_16210.
  Molybdoenzyme molybdenum cofactor <=> Cytidylyl molybdenum cofactor. Molybdoenzyme molybdenum cofactor + CTP <=> Cytidylyl molybdenum cofactor + Diphosphate (R11582, EC 2.7.7.76). Catalysed by molybdenum cofactor cytidylyltransferase: DV733_04400.
  Propanoate <=> Propanoyl-CoA. ATP + Propanoate + CoA <=> ADP + Orthophosphate + Propanoyl-CoA (R00920, EC 6.2.1.13). Catalysed by acetate---CoA ligase (ADP-forming): DV733_02340.
  Propanoate <=> Propanoyl-CoA. ATP + Propanoate + CoA <=> AMP + Diphosphate + Propanoyl-CoA (R00925, EC 6.2.1.1). Catalysed by acetyl-CoA synthetase: acs, DV733_15245.
  myo-Inositol 4-phosphate <=> myo-Inositol. myo-Inositol 4-phosphate + H2O <=> myo-Inositol + Orthophosphate (R01186, EC 3.1.3.25). Catalysed by myo-inositol-1(or 4)-monophosphatase: DV733_12100, DV733_14770.
  Glycerone <=> Glycerone phosphate. Phosphoenolpyruvate + Glycerone <=> Pyruvate + Glycerone phosphate (R01012, EC 2.7.1.121). Catalysed by phosphoenolpyruvate---glycerone phosphotransferase subunit DhaK: DV733_09055; phosphoenolpyruvate---glycerone phosphotransferase subunit DhaL: dhaL (DV733_09050); phosphoenolpyruvate---glycerone phosphotransferase subunit DhaM: DV733_09045.
  4-Aminobutyraldehyde <=> 4-Aminobutanoate. 4-Aminobutyraldehyde + NADP+ + H2O <=> 4-Aminobutanoate + NADPH + H+ (R01986, EC 1.2.1.3). Catalysed by aldehyde dehydrogenase (NAD+): DV733_03860.
  4-Aminobutyraldehyde <=> 4-Aminobutanoate. 4-Aminobutyraldehyde + NAD+ + H2O <=> 4-Aminobutanoate + NADH + H+ (R02549, EC 1.2.1.3). Catalysed by aldehyde dehydrogenase (NAD+): DV733_03860.
  Creatinine <=> Creatine. Creatinine + H2O <=> Creatine (R01884, EC 3.5.2.10). Catalysed by creatinine amidohydrolase: DV733_05725, DV733_15855.
  N-Methylhydantoin <=> N-Carbamoylsarcosine. ATP + N-Methylhydantoin + 2 H2O <=> ADP + Orthophosphate + N-Carbamoylsarcosine (R03187, EC 3.5.2.14). Catalysed by N-methylhydantoinase A: DV733_07855; N-methylhydantoinase B: DV733_07860.
  sn-Glycerol 3-phosphate <=> Glycerol. ATP + Glycerol <=> ADP + sn-Glycerol 3-phosphate (R00847, EC 2.7.1.30). Catalysed by glycerol kinase: glpK (DV733_16545).
  sn-Glycerol 3-phosphate <=> Glycerone phosphate. sn-Glycerol 3-phosphate + FAD <=> Glycerone phosphate + FADH2 (R00848, EC 1.1.5.3). Catalysed by glycerol-3-phosphate dehydrogenase: DV733_01570, glpA (DV733_16550); glycerol-3-phosphate dehydrogenase subunit B: DV733_16555; glycerol-3-phosphate dehydrogenase subunit C: DV733_16560.
  1,2-Diacyl-3-alpha-D-glucosyl-sn-glycerol <=> alpha-Kojibiosyldiacylglycerol. UDP-glucose + 1,2-Diacyl-3-alpha-D-glucosyl-sn-glycerol <=> UDP + alpha-Kojibiosyldiacylglycerol (R05164, EC 2.4.1.208). Catalysed by 1,2-diacylglycerol-3-alpha-glucose alpha-1,2-glucosyltransferase: DV733_05940.
  4-Deoxy-L-threo-hex-4-enopyranuronate <=> 5-Dehydro-4-deoxy-D-glucuronate (R13196, EC 4.2.99.25). Catalysed by unsaturated pyranuronate lyase: DV733_04195.
  D-Glucose 6-phosphate <=> D-Glucose. ATP + D-Glucose <=> ADP + D-Glucose 6-phosphate (R00299, EC 2.7.1.2). Catalysed by glucokinase: DV733_16300.
  D-Glucose 6-phosphate <=> D-Fructose 6-phosphate (R00771, EC 5.3.1.9). Catalysed by glucose-6-phosphate isomerase: DV733_07145.
  4-Hydroxy-2-oxoglutarate <=> Glyoxylate. 4-Hydroxy-2-oxoglutarate <=> Pyruvate + Glyoxylate (R00470, EC 4.1.3.42). Catalysed by 2-dehydro-3-deoxyphosphogluconate aldolase / (4S)-4-hydroxy-2-oxoglutarate aldolase: eda.
  L-Asparagine <=> L-Aspartate. L-Asparagine + H2O <=> L-Aspartate + Ammonia (R00485, EC 3.5.1.1). Catalysed by L-asparaginase / beta-aspartyl-peptidase: DV733_14685.
  L-Asparagine <=> L-Aspartate. ATP + L-Aspartate + L-Glutamine + H2O <=> AMP + Diphosphate + L-Asparagine + L-Glutamate (R00578, EC 6.3.5.4). Catalysed by asparagine synthase (glutamine-hydrolysing): DV733_03460, asnB (DV733_03495), DV733_08460, asnB (DV733_11230), DV733_16510.
  ITP <=> IDP. ITP + H2O <=> IDP + Orthophosphate (R00719, EC 3.6.1.73). Catalysed by inosine/xanthosine triphosphatase: yjjX (DV733_06025).
  ITP <=> IMP. ITP + H2O <=> IMP + Diphosphate (R00720, EC 3.6.1.66). Catalysed by XTP/dITP diphosphohydrolase: DV733_05205.
  ITP <=> IDP. ATP + IDP <=> ADP + ITP (R00722, EC 2.7.4.6). Catalysed by nucleoside-diphosphate kinase: DV733_00740.
  ADP-ribose <=> D-Ribose 5-phosphate. ADP-ribose + H2O <=> AMP + D-Ribose 5-phosphate (R01054, EC 3.6.1.13, 3.6.1.-). Catalysed by ADP-ribose diphosphatase: DV733_04415, DV733_10510.
  O-Acetyl-L-homoserine <=> L-Homocysteine. O-Acetyl-L-homoserine + Hydrogen sulfide <=> L-Homocysteine + Acetate (R01287, EC 2.5.1.49). Catalysed by O-acetylhomoserine (thiol)-lyase: DV733_07030, DV733_11670.
  D-Xylose <=> D-Xylonolactone. D-Xylose + NAD+ <=> D-Xylonolactone + NADH + H+ (R01429, EC 1.1.1.121, 1.1.1.175). Catalysed by D-xylose 1-dehydrogenase (NADP+, D-xylono-1,5-lactone-forming): DV733_15500.
  D-Xylose <=> D-Xylonolactone. D-Xylose + NADP+ <=> D-Xylonolactone + NADPH + H+ (R01430, EC 1.1.1.179). Catalysed by D-xylose 1-dehydrogenase (NADP+, D-xylono-1,5-lactone-forming): DV733_15500.
  Cob(I)alamin <=> Cobamide coenzyme. ATP + Cob(I)alamin <=> Triphosphate + Cobamide coenzyme (R01492, EC 2.5.1.17). Catalysed by cob(I)alamin adenosyltransferase: DV733_00310.
  Deoxycytidine <=> dCMP. dCMP + H2O <=> Deoxycytidine + Orthophosphate (R01664, EC 3.1.3.5). Catalysed by 5'/3'-nucleotidase: surE.
  Pyridoxal <=> Pyridoxine. Pyridoxine + NADP+ <=> Pyridoxal + NADPH + H+ (R01708, EC 1.1.1.65). Catalysed by pyridoxine 4-dehydrogenase: DV733_16845.
  (R)-S-Lactoylglutathione <=> (R)-Lactate. (R)-S-Lactoylglutathione + H2O <=> Glutathione + (R)-Lactate (R01736, EC 3.1.2.6). Catalysed by hydroxyacylglutathione hydrolase: DV733_16155.
  O-Acetyl-L-homoserine <=> L-Homoserine. Acetyl-CoA + L-Homoserine <=> CoA + O-Acetyl-L-homoserine (R01776, EC 2.3.1.31). Catalysed by homoserine O-acetyltransferase/O-succinyltransferase: metX.
  O-Acetyl-L-homoserine <=> L-Homocysteine. O-Acetyl-L-homoserine + Thiosulfate + Thioredoxin + H+ <=> L-Homocysteine + Sulfite + Thioredoxin disulfide + Acetate (R02026). Catalysed by O-acetylhomoserine (thiol)-lyase: DV733_07030, DV733_11670.
  Imidazole-4-acetaldehyde <=> Imidazole-4-acetate. Imidazole-4-acetaldehyde + NAD+ + H2O <=> Imidazole-4-acetate + NADH + H+ (R04065, EC 1.2.1.3). Catalysed by aldehyde dehydrogenase (NAD+): DV733_03860.
  Nicotinamide-beta-riboside <=> Nicotinamide D-ribonucleotide. Nicotinamide D-ribonucleotide + H2O <=> Nicotinamide-beta-riboside + Orthophosphate (R02323, EC 3.1.3.5). Catalysed by 5'/3'-nucleotidase: surE.
  Nicotinamide D-ribonucleotide <=> NAD+. ATP + Nicotinamide D-ribonucleotide <=> Diphosphate + NAD+ (R00137, EC 2.7.7.1). Catalysed by nicotinamide-nucleotide adenylyltransferase: DV733_04145.
  Nicotinamide D-ribonucleotide <=> Nicotinate D-ribonucleotide. Nicotinamide D-ribonucleotide + H2O <=> Nicotinate D-ribonucleotide + Ammonia (R02322, EC 3.5.1.42). Catalysed by nicotinamide-nucleotide amidase: DV733_14805, DV733_16745.
  Deoxycytidine <=> Deoxyuridine. Deoxycytidine + H2O <=> Deoxyuridine + Ammonia (R02485, EC 3.5.4.5). Catalysed by cytidine deaminase: cdd.
  Deoxyuridine <=> dUMP. dUMP + H2O <=> Deoxyuridine + Orthophosphate (R02102, EC 3.1.3.5). Catalysed by 5'/3'-nucleotidase: surE.
  Deoxyuridine <=> Uracil. Deoxyuridine + Orthophosphate <=> Uracil + 2-Deoxy-D-ribose 1-phosphate (R02484, EC 2.4.2.3). Catalysed by uridine phosphorylase: DV733_02455.
  (R)-S-Lactoylglutathione <=> Methylglyoxal. (R)-S-Lactoylglutathione <=> Glutathione + Methylglyoxal (R02530, EC 4.4.1.5). Catalysed by lactoylglutathione lyase: DV733_02550.
  beta-D-Fructose 6-phosphate <=> alpha-D-Glucose 6-phosphate. alpha-D-Glucose 6-phosphate <=> beta-D-Fructose 6-phosphate (R02740, EC 5.3.1.9). Catalysed by glucose-6-phosphate isomerase: DV733_07145.
  2-Deoxy-D-ribose 1-phosphate <=> 2-Deoxy-D-ribose 5-phosphate (R02749, EC 5.4.2.7). Catalysed by phosphopentomutase: DV733_02435.
  2-Deoxy-D-ribose 5-phosphate <=> D-Glyceraldehyde 3-phosphate. 2-Deoxy-D-ribose 5-phosphate <=> D-Glyceraldehyde 3-phosphate + Acetaldehyde (R01066, EC 4.1.2.4). Catalysed by deoxyribose-phosphate aldolase: deoC (DV733_10170).
  3-Oxoacyl-[acyl-carrier protein] <=> (3R)-3-Hydroxyacyl-[acyl-carrier protein]. (3R)-3-Hydroxyacyl-[acyl-carrier protein] + NADP+ <=> 3-Oxoacyl-[acyl-carrier protein] + NADPH + H+ (R02767, EC 1.1.1.100). Catalysed by 3-oxoacyl-[acyl-carrier protein] reductase: DV733_04320, DV733_04580, DV733_11440, fabG.
  XTP <=> Xanthosine 5'-phosphate. XTP + H2O <=> Xanthosine 5'-phosphate + Diphosphate (R02720, EC 3.6.1.66). Catalysed by XTP/dITP diphosphohydrolase: DV733_05205.
  3-Mercaptolactate <=> Mercaptopyruvate. 3-Mercaptolactate + NAD+ <=> Mercaptopyruvate + NADH + H+ (R03104, EC 1.1.1.27). Catalysed by L-lactate dehydrogenase: DV733_06110.
  4-Trimethylammoniobutanal <=> 4-Trimethylammoniobutanoate. 4-Trimethylammoniobutanal + NAD+ + H2O <=> 4-Trimethylammoniobutanoate + NADH + H+ (R03283, EC 1.2.1.3). Catalysed by aldehyde dehydrogenase (NAD+): DV733_03860.
  2-Carboxy-2,5-dihydro-5-oxofuran-2-acetate <=> 2-Oxo-2,3-dihydrofuran-5-acetate. 2-Carboxy-2,5-dihydro-5-oxofuran-2-acetate <=> 2-Oxo-2,3-dihydrofuran-5-acetate + CO2 (R03470, EC 4.1.1.44). Catalysed by 4-carboxymuconolactone decarboxylase: DV733_10760.
  3'-AMP <=> Adenosine. 3'-AMP + H2O <=> Adenosine + Orthophosphate (R01562, EC 3.1.3.6). Catalysed by 5'/3'-nucleotidase: surE.
  3'-UMP <=> Uridine. 3'-UMP + H2O <=> Uridine + Orthophosphate (R01877, EC 3.1.3.6). Catalysed by 5'/3'-nucleotidase: surE.
  Carbamate <=> Carbamoyl phosphate. ATP + Carbamate <=> ADP + Carbamoyl phosphate (R01395, EC 6.3.5.5). Catalysed by carbamoyl-phosphate synthase large subunit: DV733_10015; carbamoyl-phosphate synthase small subunit: DV733_10135.
  L-Selenocysteine <=> L-Alanine + Hydrogen selenide. L-Selenocysteine + Reduced acceptor <=> Hydrogen selenide + L-Alanine + Acceptor (R03599, EC 4.4.1.16). Catalysed by cysteine desulfurase / selenocysteine lyase: DV733_04325, DV733_06685, DV733_08375.
  Glutaminyl-tRNA <=> L-Glutamyl-tRNA(Gln). Glutaminyl-tRNA + L-Glutamate + Orthophosphate + ADP <=> L-Glutamyl-tRNA(Gln) + L-Glutamine + ATP + H2O (R03905, EC 6.3.5.7). Catalysed by aspartyl-tRNA(Asn)/glutamyl-tRNA(Gln) amidotransferase subunit A: DV733_05975; aspartyl-tRNA(Asn)/glutamyl-tRNA(Gln) amidotransferase subunit B: DV733_01380; aspartyl-tRNA(Asn)/glutamyl-tRNA(Gln) amidotransferase subunit C: DV733_05980; glutamyl-tRNA(Gln) amidotransferase subunit E: DV733_15515; glutamyl-tRNA(Gln) amidotransferase subunit D: DV733_03975.
  3'-CMP <=> Cytidine. 3'-CMP + H2O <=> Cytidine + Orthophosphate (R02370, EC 3.1.3.6). Catalysed by 5'/3'-nucleotidase: surE.
  2-Methylbut-2-enoyl-CoA <=> (S)-2-Methylbutanoyl-CoA. (S)-2-Methylbutanoyl-CoA + Acceptor <=> 2-Methylbut-2-enoyl-CoA + Reduced acceptor (R03172, EC 1.3.8.7). Catalysed by acyl-CoA dehydrogenase: DV733_02990, DV733_11980.
  5-Hydroxyindoleacetaldehyde <=> 5-Hydroxyindoleacetate. 5-Hydroxyindoleacetaldehyde + NAD+ + H2O <=> 5-Hydroxyindoleacetate + H+ + NADH (R04903, EC 1.2.1.3). Catalysed by aldehyde dehydrogenase (NAD+): DV733_03860.
  Se-Methyl-L-selenocysteine <=> Methaneselenol. Se-Methyl-L-selenocysteine + H2O <=> Pyruvate + Ammonia + Methaneselenol (R09366, EC 4.4.1.1). Catalysed by cystathionine gamma-lyase: DV733_14840.
  Selenohomocysteine <=> L-Selenomethionine. Selenohomocysteine + 5-Methyltetrahydropteroyltri-L-glutamate <=> L-Selenomethionine + Tetrahydropteroyltri-L-glutamate (R09365, EC 2.1.1.14). Catalysed by 5-methyltetrahydropteroyltriglutamate--homocysteine methyltransferase: DV733_04975, DV733_04980.
  L-Selenomethionine <=> Methaneselenol. L-Selenomethionine + H2O <=> Methaneselenol + Ammonia + 2-Oxobutanoate (R04770, EC 4.4.1.1). Catalysed by cystathionine gamma-lyase: DV733_14840.
  L-Selenomethionine <=> Selenomethionyl-tRNA(Met). ATP + L-Selenomethionine + tRNA(Met) <=> AMP + Diphosphate + Selenomethionyl-tRNA(Met) (R04773, EC 6.1.1.10). Catalysed by methionyl-tRNA synthetase: DV733_02920.
  Guanosine 3'-phosphate <=> Guanosine. Guanosine 3'-phosphate + H2O <=> Guanosine + Orthophosphate (R02148, EC 3.1.3.6). Catalysed by 5'/3'-nucleotidase: surE.
  trans-3-Chloroacrylic acid <=> trans-3-Chloroallyl aldehyde. trans-3-Chloroallyl aldehyde + H2O <=> trans-3-Chloroacrylic acid + 2 H+ (R05237, EC 1.2.1.3). Catalysed by aldehyde dehydrogenase (NAD+): DV733_03860.
  cis-3-Chloroacrylic acid <=> cis-3-Chloroallyl aldehyde. cis-3-Chloroallyl aldehyde + H2O <=> cis-3-Chloroacrylic acid + 2 H+ (R05238, EC 1.2.1.3). Catalysed by aldehyde dehydrogenase (NAD+): DV733_03860.
  Chloroacetic acid <=> Chloroacetaldehyde. Chloroacetaldehyde + NAD+ + H2O <=> Chloroacetic acid + NADH + H+ (R05286, EC 1.2.1.3). Catalysed by aldehyde dehydrogenase (NAD+): DV733_03860.
  4-Chlorocatechol <=> 5-Chloro-2-hydroxymuconic semialdehyde. 4-Chlorocatechol + Oxygen <=> 5-Chloro-2-hydroxymuconic semialdehyde (R05406, EC 1.13.11.2). Catalysed by catechol 2,3-dioxygenase: DV733_07905.
  L-Allothreonine <=> Glycine. L-Allothreonine <=> Glycine + Acetaldehyde (R06171, EC 4.1.2.48). Catalysed by threonine aldolase: DV733_12030.
  (R)-Lipoate <=> Lipoyl-AMP. ATP + (R)-Lipoate <=> Diphosphate + Lipoyl-AMP (R07770, EC 6.3.1.20). Catalysed by lipoate---protein ligase: DV733_07915, DV733_08530.
  Propan-2-ol <=> Acetone. Propan-2-ol + NAD+ <=> Acetone + NADH + H+ (R10703, EC 1.1.1.-). Catalysed by NAD+-dependent secondary alcohol dehydrogenase Adh1: DV733_10495.
  (S)-2-Aminobutanoate <=> 2-Oxobutanoate. (S)-2-Aminobutanoate + 2-Oxoglutarate <=> 2-Oxobutanoate + L-Glutamate (R10991, EC 2.6.1.42). Catalysed by branched-chain amino acid aminotransferase: DV733_03115, DV733_14350.
  (R)-Lipoate <=> Enzyme N6-(lipoyl)lysine. ATP + (R)-Lipoate + [Lipoyl-carrier protein]-L-lysine <=> Protein N6-(lipoyl)lysine + AMP + Diphosphate (R11143, EC 6.3.1.20). Catalysed by lipoate---protein ligase: DV733_07915, DV733_08530.
  Isomaltose <=> D-Glucose. Isomaltose + H2O <=> alpha-D-Glucose + D-Glucose (R01718, EC 3.2.1.10). Catalysed by oligo-1,6-glucosidase: DV733_05720, DV733_10555, DV733_15085.
  (R)-Lipoate <=> Lipoylprotein. ATP + (R)-Lipoate + Glycine cleavage system H <=> Lipoylprotein + AMP + Diphosphate (R12433, EC 6.3.1.20). Catalysed by lipoate---protein ligase: DV733_07915, DV733_08530.
  Dihydrolipoate <=> Dihydrolipoyl-AMP. ATP + Dihydrolipoate <=> Dihydrolipoyl-AMP + Diphosphate (R12434). Catalysed by lipoate---protein ligase: DV733_07915, DV733_08530.

[Other genes on the map]
  ahaH (DV733_09790): ATP synthase archaeal subunit H [K02107]
  DV733_09820: ATP synthase subunit A [K02117; EC 7.1.2.2, 7.2.2.1]
  DV733_09825: ATP synthase subunit B [K02118]
  DV733_09810: V-type ATP synthase subunit C [K02119]
  DV733_03285: V-type ATP synthase subunit D [K02120]
  DV733_09805: V-type ATP synthase subunit E [K02121]
  DV733_09815: V-type ATP synthase subunit F [K02122]
  DV733_09795: V-type ATP synthase subunit I [K02123]
  DV733_09800: F0F1 ATP synthase subunit C [K02124]
  ctaD (DV733_02180): cytochrome c oxidase subunit I [K02274; EC 7.1.1.9]
  DV733_10650: cytochrome C oxidase subunit I [K02274; EC 7.1.1.9]
  DV733_10645: cytochrome C oxidase subunit II [K02275; EC 7.1.1.9]
  coxB (DV733_15325): cytochrome c oxidase subunit II [K02275; EC 7.1.1.9]
  DV733_03035: heme-copper oxidase subunit III [K02276; EC 7.1.1.9]
  DV733_02715: NAD(P)/FAD-dependent oxidoreductase [K03885; EC 1.6.5.9]
  DV733_09665: hypothetical protein [K14340; EC 2.4.1.-]
  DV733_04410: DoxX family protein [K16937; EC 1.8.5.2]
  DV733_00380: glucose dehydrogenase [K22969; EC 1.1.1.47]

[Modules complete in this genome]
  Valine/isoleucine biosynthesis, pyruvate => valine / 2-oxobutanoate => isoleucine (M00019)
  Cysteine biosynthesis, serine => cysteine (M00021)
  Tryptophan biosynthesis, chorismate => tryptophan (M00023)
  C10-C20 isoprenoid biosynthesis, bacteria (M00364)
  C10-C20 isoprenoid biosynthesis, archaea (M00365)
  Histidine biosynthesis, PRPP => histidine (M00026)
  De novo purine biosynthesis, PRPP + glutamine => IMP (M00048)
  Adenine ribonucleotide biosynthesis, IMP => ADP,ATP (M00049)
  De novo pyrimidine biosynthesis, glutamine (+ PRPP) => UMP (M00051)
  Pyrimidine ribonucleotide biosynthesis, UMP => UDP/UTP,CDP/CTP (M00052)
  Deoxyribonucleotide biosynthesis, ADP/GDP/CDP/UDP => dATP/dGTP/dCTP/dUTP (M00053)
  beta-Oxidation, acyl-CoA synthesis (M00086)
  Succinate dehydrogenase, prokaryotes (M00149)
  Citrate cycle, first carbon oxidation, oxaloacetate => 2-oxoglutarate (M00010)
  Citrate cycle, second carbon oxidation, 2-oxoglutarate => oxaloacetate (M00011)
  PRPP biosynthesis, ribose-5P => PRPP (M00005)
  Citrate cycle (TCA cycle, Krebs cycle) (M00009)
  Proline biosynthesis, glutamate => proline (M00015)
  Threonine biosynthesis, aspartate => homoserine => threonine (M00018)
  F420 biosynthesis, archaea (M00378)
  Propanoyl-CoA metabolism, propanoyl-CoA => succinyl-CoA (M00741)
  Ornithine biosynthesis, mediated by LysW, glutamate => ornithine (M00763)
  Isoleucine biosynthesis, pyruvate => 2-oxobutanoate (M00535)
  Cytochrome c oxidase, prokaryotes (M00155)
  UDP-Glc biosynthesis, Glc => UDP-Glc (M00549)
  Glycine cleavage system (M00621)
  UDP-Gal biosynthesis, Gal => UDP-Gal (M00554)
  Isoleucine biosynthesis, threonine => 2-oxobutanoate => isoleucine (M00570)
  V/A-type ATPase, prokaryotes (M00159)
  Leucine biosynthesis, 2-oxoisovalerate => 2-oxoisocaproate (M00432)
  CAM (Crassulacean acid metabolism), dark (M00168)
  Pyruvate oxidation, pyruvate => acetyl-CoA (M00307)
  Semi-phosphorylative Entner-Doudoroff pathway, gluconate => glycerate-3P (M00308)
  C5 isoprenoid biosynthesis, mevalonate pathway, archaea (M00849)
  Arginine biosynthesis, ornithine => arginine (M00844)
  dTDP-L-Rha biosynthesis, Glc-1P => dTDP-L-Rha (M00793)
  Molybdenum cofactor biosynthesis, GTP => molybdenum cofactor (M00880)
  Pyrimidine deoxyribonucleotide biosynthesis, UDP => dTTP (M00938)
  Coenzyme A biosynthesis, archaea, 2-oxoisovalerate => 4-phosphopantoate => CoA (M00914)
  Pentose bisphosphate pathway (nucleoside degradation), archaea, nucleoside/NMP => 3-PGA/glycerone phosphate (M00968)
  UDP-GlcNAc biosynthesis, prokaryotes, Fru-6P => UDP-GlcNAc (M00909)
  Pyridoxal phosphate biosynthesis, R5P + glyceraldehyde-3P + glutamine => pyridoxal-P (M00916)
  Thiamine biosynthesis, archaea, AIR (+ NAD+) => TMP/TPP (M00896)
  Bacterioruberin biosynthesis, archaea, lycopene => bacterioruberin (M01041)
  Sulfur reduction, sulfur => sulfide (M00986)
